# RNA polymerase - Acinetobacter sp. TGL-Y2
KEGG pathway acv03020
Organism: Acinetobacter sp. TGL-Y2 (Prokaryotes > Bacteria > other Gammaproteobacteria > Acinetobacter)
The steps and any description are KEGG's general ones. This genome's genes are matched to them by orthology.
Class: Genetic Information Processing > Transcription

## Genes
  rpoB (AMD27_01240): DNA-directed RNA polymerase subunit beta [K03043; EC 2.7.7.6]
  AMD27_01245: DNA-directed RNA polymerase subunit beta' [K03046; EC 2.7.7.6]
  AMD27_13955: DNA-directed RNA polymerase subunit alpha [K03040; EC 2.7.7.6]
  AMD27_01580: DNA-directed RNA polymerase subunit omega [K03060; EC 2.7.7.6]
